1328.24 (emmamglass/Bacterial_Pathogens_GENRE_Database): Butanoate metabolism
Organism: Streptococcus anginosus
3 reactions and 4 genes.
The model file names no subsystems; reactions are grouped by the subsystem or pathway that their identifiers have in BiGG, VMH, KEGG or MetaCyc, so a group may be only a fragment of its pathway.
Gene identifiers with a prefix, such as sans:DK43_09700, appear to be sequence matches in KEGG and can belong to other species.

- Butanal + NAD + CoA <-> NADH + H+ + Butyryl-CoA in the cytosol. butanal dehydrogenase (EC 1.2.1.10, 1.2.1.57, 1.2.1.87), encoded by sans:DK43_09700.
- Acetate + Butyryl-CoA <-> Butyrate + Acetyl-CoA in the cytosol. Butanoyl-CoA:acetate CoA-transferase (EC 2.8.3.8), encoded by sans:DK43_05445 or sang:SAIN_0967.
- H+ + (2S)-2-hydroxy-2-methyl-3-oxobutanoate -> (-)-acetoin + CO2 in the cytosol. (S)-2-Hydroxy-2-Methyl-3-Oxobutanoate Carboxy-Lyase (EC 4.1.1.5), encoded by sans:DK43_07090.

Genes: sans:DK43_05445, sang:SAIN_0967, sans:DK43_09700, sans:DK43_07090